One subsystem of Shewanella_sp__S7_bc7__testmultiplegenomes_RAST_fbamodel_SEED_model (TheMEMOLab/SalmonMicrobialGenomeAtlas_SMGA), a genome-scale metabolic model of Shewanella sp. S7: 6 reactions and 15 genes.
The model file names no subsystems; reactions are grouped by the subsystem or pathway that their identifiers have in BiGG, VMH, KEGG or MetaCyc, so a group may be only a fragment of its pathway.

reaction | equation | compartment | EC | gene rule | PMID
acetaldehyde:NAD+ oxidoreductase (CoA-acetylating) | NAD + CoA + Acetaldehyde ⇌ NADH + Acetyl-CoA + H+ | cytosol_0 | 1.2.1.10 | (Shewanella_sp._S7_bc7__testmultiplegenomes.RAST.CDS.3954 or Shewanella_sp._S7_bc7__testmultiplegenomes.RAST.CDS.39 or Shewanella_sp._S7_bc7__testmultiplegenomes.RAST.CDS.112) or Shewanella_sp._S7_bc7__testmultiplegenomes.RAST.CDS.39 | -
L Phenylalanine tetrahydrobiopterin oxygen oxidoreductase 4 hydroxylating | O2 + L-Phenylalanine + Tetrahydrobiopterin → H2O + L-Tyrosine + Dihydrobiopterin | cytosol_0 | 1.14.16.1 | Shewanella_sp._S7_bc7__testmultiplegenomes.RAST.CDS.4135 or Shewanella_sp._S7_bc7__testmultiplegenomes.RAST.CDS.4136 | -
(S)-3-hydroxyacyl-CoA:NAD+ oxidoreductase | NAD + 4 H+ + (3S)-3-Hydroxyadipyl-CoA ⇌ NADH + 3-Oxoadipyl-CoA | cytosol_0 | 1.1.1.157, 1.1.1.35 | Shewanella_sp._S7_bc7__testmultiplegenomes.RAST.CDS.914 or Shewanella_sp._S7_bc7__testmultiplegenomes.RAST.CDS.2614 | -
2-oxopent-4-enoate hydratase | H2O + Oxopent-4-enoate → 4-Hydroxy-2-oxovalerate | cytosol_0 | 4.2.1.80 | Shewanella_sp._S7_bc7__testmultiplegenomes.RAST.CDS.4040 or Shewanella_sp._S7_bc7__testmultiplegenomes.RAST.CDS.3182 | -
L-Phenylalanine:2-oxoglutarate aminotransferase | 2-Oxoglutarate + L-Phenylalanine ⇌ L-Glutamate + Phenylpyruvate | cytosol_0 | 2.6.1.1, 2.6.1.5, 2.6.1.57 | Shewanella_sp._S7_bc7__testmultiplegenomes.RAST.CDS.218 or Shewanella_sp._S7_bc7__testmultiplegenomes.RAST.CDS.518 or (Shewanella_sp._S7_bc7__testmultiplegenomes.RAST.CDS.102 or Shewanella_sp._S7_bc7__testmultiplegenomes.RAST.CDS.1601 or Shewanella_sp._S7_bc7__testmultiplegenomes.RAST.CDS.403 or Shewanella_sp._S7_bc7__testmultiplegenomes.RAST.CDS.218) | -
Phenylpyruvate:oxygen oxidoreductase (hydroxylating,decarboxylating) | O2 + Phenylpyruvate → CO2 + 2-Hydroxyphenylacetate | cytosol_0 | 1.13.11.27 | Shewanella_sp._S7_bc7__testmultiplegenomes.RAST.CDS.779 | -

Genes: Shewanella_sp._S7_bc7__testmultiplegenomes.RAST.CDS.3954, Shewanella_sp._S7_bc7__testmultiplegenomes.RAST.CDS.39, Shewanella_sp._S7_bc7__testmultiplegenomes.RAST.CDS.112, Shewanella_sp._S7_bc7__testmultiplegenomes.RAST.CDS.779, Shewanella_sp._S7_bc7__testmultiplegenomes.RAST.CDS.4135, Shewanella_sp._S7_bc7__testmultiplegenomes.RAST.CDS.4136, Shewanella_sp._S7_bc7__testmultiplegenomes.RAST.CDS.914, Shewanella_sp._S7_bc7__testmultiplegenomes.RAST.CDS.2614, Shewanella_sp._S7_bc7__testmultiplegenomes.RAST.CDS.4040, Shewanella_sp._S7_bc7__testmultiplegenomes.RAST.CDS.3182, Shewanella_sp._S7_bc7__testmultiplegenomes.RAST.CDS.218, Shewanella_sp._S7_bc7__testmultiplegenomes.RAST.CDS.518, Shewanella_sp._S7_bc7__testmultiplegenomes.RAST.CDS.102, Shewanella_sp._S7_bc7__testmultiplegenomes.RAST.CDS.1601, Shewanella_sp._S7_bc7__testmultiplegenomes.RAST.CDS.403

Subsystem: Phenylalanine metabolism